One subsystem of Latilactobacillus_curvatus_ELA214117_testmultiplegenomes (TheMEMOLab/SalmonMicrobialGenomeAtlas_SMGA), a genome-scale metabolic model of Latilactobacillus curvatus: 17 reactions and 24 genes.

reaction | equation | compartment | EC | gene rule | PMID
acetaldehyde dehydrogenase (acetylating) | Acetaldehyde + CoA + NAD+ <=> Acetyl-CoA + H+ + NADH | cytosol | 1.2.1.10 | (Latilactobacillus_curvatus_ELA214117__testmultiplegenomes.RAST.CDS.1247 or Latilactobacillus_curvatus_ELA214117__testmultiplegenomes.RAST.CDS.861 or Latilactobacillus_curvatus_ELA214117__testmultiplegenomes.RAST.CDS.1786) or Latilactobacillus_curvatus_ELA214117__testmultiplegenomes.RAST.CDS.1247 | -
phosphotransacetylase | Acetyl-CoA + phosphate <=> Acetyl phosphate + CoA | cytosol | 2.3.1.8 | Latilactobacillus_curvatus_ELA214117__testmultiplegenomes.RAST.CDS.516 | -
acetate kinase | Acetate + ATP <=> Acetyl phosphate + ADP | cytosol | 2.7.2.1, 2.7.2.15 | Latilactobacillus_curvatus_ELA214117__testmultiplegenomes.RAST.CDS.800 or Latilactobacillus_curvatus_ELA214117__testmultiplegenomes.RAST.CDS.560 or Latilactobacillus_curvatus_ELA214117__testmultiplegenomes.RAST.CDS.1427 | -
acylphosphatase (2) | Acetyl phosphate + H2O => Acetate + H+ + phosphate | cytosol | 3.6.1.7 | Latilactobacillus_curvatus_ELA214117__testmultiplegenomes.RAST.CDS.482 | -
alcohol dehydrogenase (glycerol) | D-Glyceraldehyde + H+ + NADH <=> Glycerol + NAD+ | cytosol | 1.1.1.21, 1.1.1.72 | Latilactobacillus_curvatus_ELA214117__testmultiplegenomes.RAST.CDS.1247 or Latilactobacillus_curvatus_ELA214117__testmultiplegenomes.RAST.CDS.861 or Latilactobacillus_curvatus_ELA214117__testmultiplegenomes.RAST.CDS.1786 | -
alcohol dehydrogenase Propanal | H+ + NADH + Propanal <=> NAD+ + 1-Propanol | cytosol | - | Latilactobacillus_curvatus_ELA214117__testmultiplegenomes.RAST.CDS.1247 or Latilactobacillus_curvatus_ELA214117__testmultiplegenomes.RAST.CDS.1786 or Latilactobacillus_curvatus_ELA214117__testmultiplegenomes.RAST.CDS.861 | -
Dihydroxyacetone phosphotransferase | glycerone + Phosphoenolpyruvate => Dihydroxyacetone phosphate + Pyruvate | cytosol | 2.7.1.121 | Latilactobacillus_curvatus_ELA214117__testmultiplegenomes.RAST.CDS.1158 or Latilactobacillus_curvatus_ELA214117__testmultiplegenomes.RAST.CDS.848 or Latilactobacillus_curvatus_ELA214117__testmultiplegenomes.RAST.CDS.848 or Latilactobacillus_curvatus_ELA214117__testmultiplegenomes.RAST.CDS.847 or Latilactobacillus_curvatus_ELA214117__testmultiplegenomes.RAST.CDS.846 | -
Methylglyoxal Synthase | Dihydroxyacetone phosphate => methylglyoxal + phosphate | cytosol | 4.2.3.3 | Latilactobacillus_curvatus_ELA214117__testmultiplegenomes.RAST.CDS.355 | -
Lactoylglutathione Lyase | Reduced glutathione + methylglyoxal => (R)-S-lactoylglutathionate(1-) | cytosol | 4.4.1.5 | Latilactobacillus_curvatus_ELA214117__testmultiplegenomes.RAST.CDS.113 | -
2-aceto-2-hydroxybutanoate synthase | 2-Oxobutanoate + H+ + Pyruvate => (S)-2-Aceto-2-hydroxybutanoate + CO2 | cytosol | 2.2.1.6 | Latilactobacillus_curvatus_ELA214117__testmultiplegenomes.RAST.CDS.721 | -
D-Lactate Dehydrogenase | D-lactate + NAD+ <=> H+ + NADH + Pyruvate | cytosol | 1.1.1.28 | Latilactobacillus_curvatus_ELA214117__testmultiplegenomes.RAST.CDS.1682 | -
pyruvate dehydrogenase | CoA + NAD+ + Pyruvate => Acetyl-CoA + CO2 + NADH | cytosol | 1.2.1, 1.2.1.51, 1.2.4.1 | Latilactobacillus_curvatus_ELA214117__testmultiplegenomes.RAST.CDS.1030 or Latilactobacillus_curvatus_ELA214117__testmultiplegenomes.RAST.CDS.1029 or Latilactobacillus_curvatus_ELA214117__testmultiplegenomes.RAST.CDS.1027 or Latilactobacillus_curvatus_ELA214117__testmultiplegenomes.RAST.CDS.1028 | -
pyruvate formate lyase | CoA + Pyruvate => Acetyl-CoA + Formate | cytosol | 2.3.1.54 | Latilactobacillus_curvatus_ELA214117__testmultiplegenomes.RAST.CDS.729 | -
pyruvate oxidase | H+ + O2 + phosphate + Pyruvate => Acetyl phosphate + CO2 + Hydrogen peroxide | cytosol | - | Latilactobacillus_curvatus_ELA214117__testmultiplegenomes.RAST.CDS.262 or Latilactobacillus_curvatus_ELA214117__testmultiplegenomes.RAST.CDS.1606 | -
D-lactate dehydrogenase | D-lactate + Ubiquinone-8 => Pyruvate + Ubiquinol-8 | cytosol | - | Latilactobacillus_curvatus_ELA214117__testmultiplegenomes.RAST.CDS.1682 | -
L-Lactate dehydrogenase (ubiquinone) | L-lactate + Ubiquinone-8 => Pyruvate + Ubiquinol-8 | cytosol | 1.1.2.3 | Latilactobacillus_curvatus_ELA214117__testmultiplegenomes.RAST.CDS.1805 | -
L-Lactate dehydrogenase (menaquinone) | L-lactate + Menaquinone 8 => Menaquinol 8 + Pyruvate | cytosol | 1.1.2.3 | Latilactobacillus_curvatus_ELA214117__testmultiplegenomes.RAST.CDS.1805 | -

Subsystem: Pyruvate metabolism